Lactobacillus jensenii 208-1 (Tjmoutinho/Lactobacillus): Glycine, serine and threonine metabolism
Organism: Lactobacillus jensenii
8 reactions and 19 genes.
The model file names no subsystems; reactions are grouped by the subsystem or pathway that their identifiers have in BiGG, VMH, KEGG or MetaCyc, so a group may be only a fragment of its pathway.

1. ATP:(R)-glycerate 3-phosphotransferase, EC 2.7.1.31
   ATP + Glycerate ⇌ ADP + H+ + 3-Phosphoglycerate  (cytosol)
   Genes: 596326_._3_._peg_._2017 or 596326_._3_._peg_._2514

2. 3-Phospho-D-glycerate:NAD+ 2-oxidoreductase, EC 1.1.1.95
   NAD + 3-Phosphoglycerate ⇌ NADH + H+ + 3-Phosphonooxypyruvate  (cytosol)
   Genes: 596326_._3_._peg_._689

3. 5,10-Methylenetetrahydrofolate:glycine hydroxymethyltransferase, EC 2.1.2.1
   H2O + Glycine + 5-10-Methylenetetrahydrofolate ⇌ L-Serine + Tetrahydrofolate  (cytosol)
   Genes: 596326_._3_._peg_._2468 or 596326_._3_._peg_._578

4. L-serine ammonia-lyase, EC 4.2.1.13, 4.3.1.17, 4.3.1.19
   L-Serine → NH3 + Pyruvate  (cytosol)
   Genes: (596326_._3_._peg_._1671 or 596326_._3_._peg_._1878) and (596326_._3_._peg_._1672 or 596326_._3_._peg_._1879)

5. L-Arginine:glycine amidinotransferase, EC 2.1.4.1
   Glycine + L-Arginine ⇌ Ornithine + Glycocyamine  (cytosol)
   Genes: 596326_._3_._peg_._2616

6. rxn12191, EC 1.1.1.-, 1.1.1.1
   NADP + Choline ⇌ NADPH + H+ + Betaine aldehyde  (cytosol)
   Genes: 596326_._3_._peg_._1729 or 596326_._3_._peg_._2670 or 596326_._3_._peg_._2671 or 596326_._3_._peg_._2672 or 596326_._3_._peg_._2702 or 596326_._3_._peg_._2928 or 596326_._3_._peg_._306

7. choline dehydrogenase, EC 1.1.1.1
   NAD + Choline ⇌ NADH + H+ + Betaine aldehyde  (cytosol)
   Genes: 596326_._3_._peg_._1729 or 596326_._3_._peg_._2670 or 596326_._3_._peg_._2671 or 596326_._3_._peg_._2672 or 596326_._3_._peg_._2702 or 596326_._3_._peg_._2928 or 596326_._3_._peg_._306

8. L-cystathionine cysteine-lyase (deaminating; 2-oxobutanoate-forming), EC 4.4.1.1
   H2O + Cystathionine → NH3 + L-Cysteine + 2-Oxobutyrate  (cytosol)
   Genes: 596326_._3_._peg_._1834 or 596326_._3_._peg_._2424